382_genome (pavan-kumar-s/community_modelling): glycerol-3-phosphate to fumarate electron transfer
Organism: an organism or community that the file does not name
12 reactions and 8 genes.

- Glycerol-3-phosphate + Menaquinone 7 → Glycerone-phosphate + mql7 in the cytosol. glycerol-3-phosphate dehydrogenase (menaquinone 7) (EC 1.1.5.3), encoded by NODE_1_901564_903189 and NODE_1_903182_904399 and NODE_1_904438_905625 and NODE_1_2100767_2102269.
- Glycerol-3-phosphate + Ubiquinone-8 → Glycerone-phosphate + Ubiquinol-8 in the cytosol. sn-glycerol 3-phosphate:ubiquinone-8 oxidoreductase (EC 1.1.5.3), encoded by NODE_1_901564_903189 and NODE_1_903182_904399 and NODE_1_904438_905625 and NODE_1_2100767_2102269.
- Fumarate + Menaquinol6 → Succinate + Menaquinone6 in the cytosol. fumarate reductase (EC 1.3.5.4), encoded by NODE_1_3032385_3031993 and (NODE_1_3998189_3999952 or NODE_1_3034829_3033183).
- Fumarate [cytosol] + mql7 [extracellular space] ⇌ Succinate [cytosol] + Menaquinone 7 [extracellular space]. succinate dehydrogenase (menaquinol 7:0 proton) (EC 1.3.5.1), encoded by NODE_1_3032385_3031993 and (NODE_1_3999971_4000684 or NODE_1_3998189_3999952 or NODE_1_3034829_3033183).
- Fumarate [cytosol] + methymenaquinol 7 [extracellular space] → Succinate [cytosol] + methylmenaquinone 7 [extracellular space]. succinate dehydrogenase (methylmenaquinol 7: 0proton) (EC 1.3.5.1), encoded by NODE_1_3032385_3031993 and (NODE_1_3999971_4000684 or NODE_1_3998189_3999952 or NODE_1_3034829_3033183).
- Glycerol-3-phosphate + methylmenaquinone 7 → Glycerone-phosphate + methymenaquinol 7 in the cytosol. glycerol-3-phosphate dehydrogenase (methylmenaquinone 7) (EC 1.1.5.3), encoded by NODE_1_901564_903189 and NODE_1_903182_904399 and NODE_1_904438_905625 and NODE_1_2100767_2102269.
- Glycerol-3-phosphate + Q → Glycerone-phosphate + QH2 in the cytosol. sn-glycerol 3-phosphate:ubiquinone oxidoreductase (EC 1.1.5.3), encoded by NODE_1_901564_903189 and NODE_1_903182_904399 and NODE_1_904438_905625 and NODE_1_2100767_2102269.
- Glycerol-3-phosphate + Chinone → Glycerone-phosphate + Quinol in the cytosol. sn-glycerol 3-phosphate:quinone oxidoreductase (EC 1.1.5.3), encoded by NODE_1_901564_903189 and NODE_1_903182_904399 and NODE_1_904438_905625 and NODE_1_2100767_2102269.
- Fumarate + Menaquinol 8 → Succinate + Menaquinone 8 in the cytosol. fumarate reductase (EC 1.3.5.1), encoded by NODE_1_3032385_3031993 and (NODE_1_3999971_4000684 or NODE_1_3998189_3999952 or NODE_1_3034829_3033183).
- Glycerol-3-phosphate + Menaquinone 8 → Glycerone-phosphate + Menaquinol 8 in the cytosol. glycerol-3-phosphate dehydrogenase (menaquinone-8) (EC 1.1.5.3), encoded by NODE_1_901564_903189 and NODE_1_903182_904399 and NODE_1_904438_905625 and NODE_1_2100767_2102269.
- Fumarate + 2-Demethylmenaquinol 8 → Succinate + 2-Demethylmenaquinone 8 in the cytosol. fumarate reductase (EC 1.3.5.1), encoded by NODE_1_3032385_3031993 and (NODE_1_3999971_4000684 or NODE_1_3998189_3999952 or NODE_1_3034829_3033183).
- Glycerol-3-phosphate + 2-Demethylmenaquinone 8 → Glycerone-phosphate + 2-Demethylmenaquinol 8 in the cytosol. anaerobic glycerol-3-phosphate dehydrogenase (EC 1.1.5.3), encoded by NODE_1_901564_903189 and NODE_1_903182_904399 and NODE_1_904438_905625 and NODE_1_2100767_2102269.

Genes: NODE_1_901564_903189, NODE_1_903182_904399, NODE_1_904438_905625, NODE_1_2100767_2102269, NODE_1_3032385_3031993, NODE_1_3999971_4000684, NODE_1_3998189_3999952, NODE_1_3034829_3033183